Metabolic pathways - Komagataeibacter xylinus (part 6 of 7)
KEGG pathway gxl01100
Organism: Komagataeibacter xylinus (Prokaryotes > Bacteria > Alphaproteobacteria > Komagataeibacter)
Genes are placed on KEGG's reference pathway by orthology. The organism may not use every step.

## Further reactions
GTP <=> 3',5'-Cyclic GMP. GTP <=> 3',5'-Cyclic GMP + Diphosphate (R00434, EC 4.6.1.1). Catalysed by adenylate cyclase: H845_887.
Guanine <=> GMP. GMP + Diphosphate <=> Guanine + 5-Phospho-alpha-D-ribose 1-diphosphate (R01229, EC 2.4.2.22). Catalysed by xanthine phosphoribosyltransferase: H845_2001.
Xanthine <=> Xanthosine 5'-phosphate. Xanthosine 5'-phosphate + Diphosphate <=> Xanthine + 5-Phospho-alpha-D-ribose 1-diphosphate (R02142, EC 2.4.2.22). Catalysed by xanthine phosphoribosyltransferase: H845_2001.
dGTP <=> dGMP. dGTP + H2O <=> dGMP + Diphosphate (R01855, EC 3.6.1.-). Catalysed by XTP/dITP diphosphohydrolase: H845_3036.
dGTP <=> Deoxyguanosine. dGTP + H2O <=> Deoxyguanosine + Triphosphate (R01856, EC 3.1.5.1). Catalysed by dGTPase: H845_465.
Tetrahydrofolate <=> 10-Formyltetrahydrofolate. 10-Formyltetrahydrofolate + H2O <=> Formate + Tetrahydrofolate (R00944, EC 3.5.1.10). Catalysed by formyltetrahydrofolate deformylase: H845_2584, H845_82.
Folinic acid <=> 5,10-Methenyltetrahydrofolate. ATP + Folinic acid + H+ <=> ADP + Orthophosphate + 5,10-Methenyltetrahydrofolate (R02301, EC 6.3.3.2). Catalysed by 5-formyltetrahydrofolate cyclo-ligase: H845_2877.
Tetrahydrofolate <=> 10-Formyltetrahydrofolate. L-Methionyl-tRNA + 10-Formyltetrahydrofolate <=> Tetrahydrofolate + N-Formylmethionyl-tRNA (R03940, EC 2.1.2.9). Catalysed by methionyl-tRNA formyltransferase: H845_544.
Tetrahydrofolate <=> 5,10-Methenyltetrahydrofolate. 5'-Phosphoribosylglycinamide + 5,10-Methenyltetrahydrofolate + H2O <=> 5'-Phosphoribosyl-N-formylglycinamide + Tetrahydrofolate (R04326, EC 2.1.2.2). Catalysed by phosphoribosylglycinamide formyltransferase 1: H845_626.
Thiosulfate <=> Sulfite. Thiosulfate + Cyanide ion <=> Sulfite + Thiocyanate (R01931, EC 2.8.1.1). Catalysed by thiosulfate/3-mercaptopyruvate sulfurtransferase: H845_1858, H845_1874.
AMP <=> Adenine. AMP + H2O <=> Adenine + D-Ribose 5-phosphate (R00182, EC 3.2.2.4). Catalysed by AMP nucleosidase: H845_2875.
Adenosine <=> Adenine. Adenosine + Orthophosphate <=> Adenine + alpha-D-Ribose 1-phosphate (R01561, EC 2.4.2.1). Catalysed by purine-nucleoside/S-methyl-5'-thioadenosine phosphorylase / adenosine deaminase: H845_2803.
AMP <=> Adenine. AMP + Diphosphate <=> Adenine + 5-Phospho-alpha-D-ribose 1-diphosphate (R00190, EC 2.4.2.7). Catalysed by adenine phosphoribosyltransferase: H845_3062.
ATP <=> AMP. ATP + H2O <=> AMP + Diphosphate (R00087, EC 3.6.1.9). Catalysed by nucleoside triphosphate diphosphatase: H845_438.
ATP <=> 3',5'-Cyclic AMP. ATP <=> 3',5'-Cyclic AMP + Diphosphate (R00089, EC 4.6.1.1). Catalysed by adenylate cyclase: H845_887.
dATP <=> dADP. dATP + Pyruvate <=> dADP + Phosphoenolpyruvate (R01138, EC 2.7.1.40). Catalysed by pyruvate kinase: H845_3221.
dADP <=> dAMP. ATP + dAMP <=> ADP + dADP (R01547, EC 2.7.4.3). Catalysed by adenylate kinase: H845_2212.
Methanesulfonic acid <=> Sulfite. Methanesulfonic acid + Reduced FMN + Oxygen <=> FMN + Sulfite + H2O + Formaldehyde (R10206, EC 1.14.14.34, 1.14.14.5). Catalysed by alkanesulfonate monooxygenase: H845_111.
L-Methionine <=> L-Methionine S-oxide. L-Methionine + Thioredoxin disulfide + H2O <=> L-Methionine S-oxide + Thioredoxin (R02025, EC 1.8.4.14). Catalysed by L-methionine (R)-S-oxide reductase: H845_1361.
Cob(I)yrinate a,c diamide <=> Adenosyl cobyrinate a,c diamide. Cob(I)yrinate a,c diamide + ATP <=> Adenosyl cobyrinate a,c diamide + Triphosphate (R05220, EC 2.5.1.17). Catalysed by cob(I)alamin adenosyltransferase: H845_2115; cob(I)alamin adenosyltransferase: H845_2302.
1-(5'-Phosphoribosyl)-5-amino-4-imidazolecarboxamide <=> 5-Amino-4-imidazolecarboxyamide. 1-(5'-Phosphoribosyl)-5-amino-4-imidazolecarboxamide + Diphosphate <=> 5-Amino-4-imidazolecarboxyamide + 5-Phospho-alpha-D-ribose 1-diphosphate (R04378, EC 2.4.2.7). Catalysed by adenine phosphoribosyltransferase: H845_3062.
Hypoxanthine <=> Adenine. Adenine + H2O <=> Hypoxanthine + Ammonia (R01244, EC 3.5.4.2). Catalysed by adenine deaminase: H845_2976.
Dimethylallyl diphosphate <=> tRNA containing 6-isopentenyladenosine. Dimethylallyl diphosphate + tRNA adenine <=> Diphosphate + tRNA containing 6-isopentenyladenosine (R01122, EC 2.5.1.75). Catalysed by tRNA dimethylallyltransferase: H845_38.
D-Fructose <=> D-Fructose 6-phosphate. ATP + D-Fructose <=> ADP + D-Fructose 6-phosphate (R00760, EC 2.7.1.4). Catalysed by fructokinase: H845_1774.
D-Fructose 1-phosphate <=> Glycerone phosphate. D-Fructose 1-phosphate <=> Glycerone phosphate + D-Glyceraldehyde (R02568, EC 4.1.2.13). Catalysed by fructose-bisphosphate aldolase, class I: H845_1418; fructose-bisphosphate aldolase, class II: H845_1242.
D-Mannose <=> D-Mannose 6-phosphate. Protein N(pi)-phospho-L-histidine + D-Mannose <=> Protein histidine + D-Mannose 6-phosphate (R02630, EC 2.7.1.191). Catalysed by mannose PTS system EIIA component: H845_3177.
alpha-D-Glucose <=> beta-D-Glucose (R01602, EC 5.1.3.3). Catalysed by aldose 1-epimerase: H845_280, H845_561.
beta-D-Glucose <=> beta-D-Glucose 6-phosphate. ATP + beta-D-Glucose <=> ADP + beta-D-Glucose 6-phosphate (R01600, EC 2.7.1.2). Catalysed by glucokinase: H845_681.
CTP <=> CMP. CTP + H2O <=> CMP + Diphosphate (R00515, EC 3.6.1.9, 3.6.1.-). Catalysed by nucleoside triphosphate diphosphatase: H845_438; nucleoside triphosphate pyrophosphatase: H845_2534, H845_3167.
Cytidine <=> Uridine. Cytidine + H2O <=> Uridine + Ammonia (R01878, EC 3.5.4.5). Catalysed by cytidine deaminase: H845_880.
CDP <=> CMP. ATP + CMP <=> ADP + CDP (R00512, EC 2.7.4.25). Catalysed by CMP/dCMP kinase: H845_2276.
dCTP <=> dUTP. dCTP + H2O <=> dUTP + Ammonia (R02325, EC 3.5.4.13). Catalysed by dCTP deaminase: H845_2529.
dUDP <=> dUMP. ATP + dUMP <=> ADP + dUDP (R02098, EC 2.7.4.9). Catalysed by dTMP kinase: H845_1827.
L-Lysine <=> (3S)-3,6-Diaminohexanoate (R00461, EC 5.4.3.2). Catalysed by lysine 2,3-aminomutase: H845_2883.
L-Pipecolate <=> Delta1-Piperideine-2-carboxylate. L-Pipecolate + NAD+ <=> Delta1-Piperideine-2-carboxylate + NADH + H+ (R02201, EC 1.5.1.1). Catalysed by 1-piperideine-2-carboxylate/1-pyrroline-2-carboxylate reductase [NAD(P)H]: H845_2323.
L-Serine <=> 5,10-Methylenetetrahydromethanopterin. L-Serine + 5,6,7,8-Tetrahydromethanopterin <=> 5,10-Methylenetetrahydromethanopterin + Glycine + H2O (R09099, EC 2.1.2.1). Catalysed by glycine hydroxymethyltransferase: H845_1722.
Chitobiose <=> N-Acetyl-D-glucosamine. Chitobiose + H2O <=> 2 N-Acetyl-D-glucosamine (R00022, EC 3.2.1.52). Catalysed by hexosaminidase: H845_847.
Uroporphyrinogen I <=> Coproporphyrinogen I. Uroporphyrinogen I <=> Coproporphyrinogen I + 4 CO2 (R04972, EC 4.1.1.37). Catalysed by uroporphyrinogen decarboxylase: H845_3168.
Heme <=> Heme O. Heme + H2O + trans,trans-Farnesyl diphosphate <=> Heme O + Diphosphate (R07411, EC 2.5.1.141). Catalysed by heme o synthase: H845_566.
Heme O <=> Heme A. Heme O + H2O + 2 Acceptor <=> Heme A + 2 Reduced acceptor (R07412, EC 1.17.99.9). Catalysed by heme a synthase: H845_3065.
L-Proline <=> 1-Pyrroline-2-carboxylate. L-Proline + NAD+ <=> 1-Pyrroline-2-carboxylate + NADH + H+ (R01246, EC 1.5.1.1). Catalysed by 1-piperideine-2-carboxylate/1-pyrroline-2-carboxylate reductase [NAD(P)H]: H845_2323.
L-Proline <=> 1-Pyrroline-2-carboxylate. L-Proline + NADP+ <=> 1-Pyrroline-2-carboxylate + NADPH + H+ (R01249, EC 1.5.1.1). Catalysed by 1-piperideine-2-carboxylate/1-pyrroline-2-carboxylate reductase [NAD(P)H]: H845_2323.
Hydroxyproline <=> L-1-Pyrroline-3-hydroxy-5-carboxylate. Hydroxyproline + NAD+ <=> L-1-Pyrroline-3-hydroxy-5-carboxylate + NADH + H+ (R03291, EC 1.5.1.2). Catalysed by pyrroline-5-carboxylate reductase: H845_2809.
Hydroxyproline <=> L-1-Pyrroline-3-hydroxy-5-carboxylate. Hydroxyproline + NADP+ <=> L-1-Pyrroline-3-hydroxy-5-carboxylate + NADPH + H+ (R03293, EC 1.5.1.2). Catalysed by pyrroline-5-carboxylate reductase: H845_2809.
alpha-D-Ribose 1-phosphate <=> D-Ribose 5-phosphate (R01057, EC 5.4.2.2). Catalysed by phosphoglucomutase: H845_1641.
UMP <=> UTP. UTP + H2O <=> UMP + Diphosphate (R00662, EC 3.6.1.9, 3.6.1.-). Catalysed by nucleoside triphosphate diphosphatase: H845_438; nucleoside triphosphate pyrophosphatase: H845_2534, H845_3167.
UMP <=> Uracil. UMP + Diphosphate <=> Uracil + 5-Phospho-alpha-D-ribose 1-diphosphate (R00966, EC 2.4.2.9). Catalysed by uracil phosphoribosyltransferase: H845_2177.
Riboflavin <=> FMN. FMN + H2O <=> Riboflavin + Orthophosphate (R00548, EC 3.1.3.2). Catalysed by acid phosphatase (class A): H845_190.
Thiamin diphosphate <=> Thiamin triphosphate. Thiamin diphosphate + ADP <=> Thiamin triphosphate + AMP (R11319, EC 2.7.4.3). Catalysed by adenylate kinase: H845_2212.
1-Phosphatidyl-D-myo-inositol <=> Inositol 1-phosphate. 1-Phosphatidyl-D-myo-inositol + H2O <=> Inositol 1-phosphate + 1,2-Diacyl-sn-glycerol (R03332, EC 3.1.4.3). Catalysed by phospholipase C: H845_1123, H845_3487, H845_3684.
Inositol 1-phosphate <=> myo-Inositol. Inositol 1-phosphate + H2O <=> myo-Inositol + Orthophosphate (R01185, EC 3.1.3.25). Catalysed by myo-inositol-1(or 4)-monophosphatase: H845_2885, H845_910.
Menaquinone <=> Menaquinol. Menaquinone + H+ + NADH <=> Menaquinol + NAD+ (R02964, EC 1.6.5.2). Catalysed by NAD(P)H dehydrogenase (quinone): H845_1369.
2-Polyprenyl-6-methoxyphenol <=> 2-Polyprenyl-6-methoxy-1,4-benzoquinone. 2-Polyprenyl-6-methoxyphenol + Oxygen <=> 2-Polyprenyl-6-methoxy-1,4-benzoquinone + H2O (R08773, EC 1.14.13.-). Catalysed by 2-octaprenyl-6-methoxyphenol hydroxylase: H845_358.
2-Polyprenyl-6-methoxy-1,4-benzoquinone <=> 2-Polyprenyl-3-methyl-6-methoxy-1,4-benzoquinone. 2-Polyprenyl-6-methoxy-1,4-benzoquinone + S-Adenosyl-L-methionine <=> 2-Polyprenyl-3-methyl-6-methoxy-1,4-benzoquinone + S-Adenosyl-L-homocysteine (R08774). Catalysed by demethylmenaquinone methyltransferase / 2-methoxy-6-polyprenyl-1,4-benzoquinol methylase: H845_863.
Links Ubiquinol and Ubiquinone. 2 Ubiquinol + Oxygen + 4 H+ <=> 2 Ubiquinone + 2 H2O + 4 H+ (R11325, EC 7.1.1.7). Catalysed by cytochrome bd ubiquinol oxidase subunit I: H845_1564; cytochrome bd ubiquinol oxidase subunit II: H845_1565.
Links Ubiquinol and Ubiquinone. 2 Ubiquinol + Oxygen + 8 H+ <=> 2 Ubiquinone + 2 H2O + 8 H+ (R11335, EC 7.1.1.3). Catalysed by cytochrome o ubiquinol oxidase subunit II: H845_607; cytochrome o ubiquinol oxidase subunit I: H845_608.
meso-2,6-Diaminoheptanedioate <=> UDP-N-acetylmuramoyl-L-alanyl-gamma-D-glutamyl-meso-2,6-diaminopimelate. ATP + UDP-N-acetylmuramoyl-L-alanyl-D-glutamate + meso-2,6-Diaminoheptanedioate <=> ADP + Orthophosphate + UDP-N-acetylmuramoyl-L-alanyl-gamma-D-glutamyl-meso-2,6-diaminopimelate (R02788, EC 6.3.2.13). Catalysed by UDP-N-acetylmuramoyl-L-alanyl-D-glutamate--2,6-diaminopimelate ligase: H845_1974.
UDP-N-acetylmuramoyl-L-alanyl-gamma-D-glutamyl-meso-2,6-diaminopimelate <=> UDP-N-acetylmuramoyl-L-alanyl-D-glutamyl-6-carboxy-L-lysyl-D-alanyl-D-alanine. ATP + UDP-N-acetylmuramoyl-L-alanyl-gamma-D-glutamyl-meso-2,6-diaminopimelate + D-Alanyl-D-alanine <=> ADP + Orthophosphate + UDP-N-acetylmuramoyl-L-alanyl-D-glutamyl-6-carboxy-L-lysyl-D-alanyl-D-alanine (R04617, EC 6.3.2.10). Catalysed by UDP-N-acetylmuramoyl-tripeptide--D-alanyl-D-alanine ligase: H845_1975.
UDP-N-acetylmuramoyl-L-alanyl-D-glutamyl-6-carboxy-L-lysyl-D-alanyl-D-alanine <=> Undecaprenyl-diphospho-N-acetylmuramoyl-L-alanyl-D-glutamyl-meso-2,6-diaminopimeloyl-D-alanyl-D-alanine. UDP-N-acetylmuramoyl-L-alanyl-D-glutamyl-6-carboxy-L-lysyl-D-alanyl-D-alanine + di-trans,poly-cis-Undecaprenyl phosphate <=> UMP + Undecaprenyl-diphospho-N-acetylmuramoyl-L-alanyl-D-glutamyl-meso-2,6-diaminopimeloyl-D-alanyl-D-alanine (R05630, EC 2.7.8.13). Catalysed by phospho-N-acetylmuramoyl-pentapeptide-transferase: H845_1976.
Undecaprenyl-diphospho-N-acetylmuramoyl-L-alanyl-D-glutamyl-meso-2,6-diaminopimeloyl-D-alanyl-D-alanine <=> Undecaprenyl-diphospho-N-acetylmuramoyl-(N-acetylglucosamine)-L-alanyl-D-glutamyl-meso-2,6-diaminopimeloyl-D-alanyl-D-alanine. Undecaprenyl-diphospho-N-acetylmuramoyl-L-alanyl-D-glutamyl-meso-2,6-diaminopimeloyl-D-alanyl-D-alanine + UDP-N-acetyl-alpha-D-glucosamine <=> Undecaprenyl-diphospho-N-acetylmuramoyl-(N-acetylglucosamine)-L-alanyl-D-glutamyl-meso-2,6-diaminopimeloyl-D-alanyl-D-alanine + UDP (R05032, EC 2.4.1.227). Catalysed by UDP-N-acetylglucosamine--N-acetylmuramyl-(pentapeptide) pyrophosphoryl-undecaprenol N-acetylglucosamine transferase: H845_1979.
UDP-glucose <=> D-Glucose 1-phosphate. UDP-glucose + H2O <=> UMP + D-Glucose 1-phosphate (R00287, EC 3.6.1.9). Catalysed by nucleoside triphosphate diphosphatase: H845_438.
alpha,alpha-Trehalose <=> D-Glucose. alpha,alpha-Trehalose + H2O <=> 2 D-Glucose (R00010, EC 3.2.1.28). Catalysed by alpha,alpha-trehalase: H845_3081.
UDP-glucose <=> alpha,alpha'-Trehalose 6-phosphate. UDP-glucose + alpha-D-Glucose 6-phosphate <=> UDP + alpha,alpha'-Trehalose 6-phosphate (R02737, EC 2.4.1.15). Catalysed by trehalose 6-phosphate synthase: H845_2827, H845_666.
alpha,alpha'-Trehalose 6-phosphate <=> alpha,alpha-Trehalose. alpha,alpha'-Trehalose 6-phosphate + H2O <=> alpha,alpha-Trehalose + Orthophosphate (R02778, EC 3.1.3.12). Catalysed by trehalose 6-phosphate phosphatase: H845_2828.
UDP-glucose <=> Cellulose. UDP-glucose + Cellulose <=> UDP + Cellulose (R02889, EC 2.4.1.12). Catalysed by cellulose synthase (UDP-forming): H845_2022, H845_2352, H845_451.
Cellobiose <=> D-Glucose. Cellobiose + H2O <=> 2 D-Glucose (R00306, EC 3.2.1.21). Catalysed by beta-glucosidase: H845_319, H845_455.
Cellulose <=> Cellodextrin. Cellulose + H2O <=> Cellulose + Cellodextrin (R11307, EC 3.2.1.4). Catalysed by endoglucanase: H845_813.
Cellodextrin <=> Cellobiose. Cellodextrin + (n-2) H2O <=> (n-2) D-Glucose + Cellobiose (R02887, EC 3.2.1.21). Catalysed by beta-glucosidase: H845_319, H845_455.
Cellodextrin <=> Cellobiose (R11308, EC 3.2.1.4). Catalysed by endoglucanase: H845_813.
beta-D-Glucoside <=> D-Glucose. beta-D-Glucoside + H2O <=> D-Glucose + ROH (R03527, EC 3.2.1.21). Catalysed by beta-glucosidase: H845_319, H845_455.
D-Glucuronolactone <=> D-Glucarate. D-Glucuronolactone + NAD+ + 2 H2O <=> D-Glucarate + NADH + H+ (R02957, EC 1.2.1.3). Catalysed by aldehyde dehydrogenase (NAD+): H845_1157.
O-Succinyl-L-homoserine <=> L-Homocysteine. O-Succinyl-L-homoserine + Hydrogen sulfide <=> L-Homocysteine + Succinate (R01288, EC 2.5.1.-). Catalysed by O-succinylhomoserine sulfhydrylase: H845_2626.
Indole-3-acetaldehyde <=> Indole-3-acetate. Indole-3-acetaldehyde + NAD+ + H2O <=> Indole-3-acetate + NADH + H+ (R02678, EC 1.2.1.3). Catalysed by aldehyde dehydrogenase (NAD+): H845_1157.
(Indol-3-yl)acetamide <=> Indole-3-acetate. (Indol-3-yl)acetamide + H2O <=> Indole-3-acetate + Ammonia (R03096, EC 3.5.1.4). Catalysed by amidase: H845_1206.
3-Indoleacetonitrile <=> Indole-3-acetate. 3-Indoleacetonitrile + 2 H2O <=> Indole-3-acetate + Ammonia (R03093, EC 3.5.5.1). Catalysed by nitrilase: H845_1019, H845_3419.
3-Hydroxyanthranilate <=> Cinnavalininate. 2 3-Hydroxyanthranilate + 4 Oxygen <=> Cinnavalininate + 2 Superoxide + 2 Hydrogen peroxide + 2 H+ (R02670, EC 1.11.1.6). Catalysed by catalase: H845_1074, H845_1280.
Nicotinate D-ribonucleotide <=> Nicotinate. Nicotinate D-ribonucleotide + Diphosphate + ADP + Orthophosphate <=> Nicotinate + 5-Phospho-alpha-D-ribose 1-diphosphate + ATP + H2O + H+ (R01724, EC 6.3.4.21). Catalysed by nicotinate phosphoribosyltransferase: H845_478.
Nicotinate <=> Nicotinamide. Nicotinamide + H2O <=> Nicotinate + Ammonia (R01268, EC 3.5.1.19). Catalysed by nicotinamidase/pyrazinamidase: H845_1753.
Nicotinate D-ribonucleotide <=> Deamino-NAD+. Deamino-NAD+ + H2O <=> AMP + Nicotinate D-ribonucleotide (R03004, EC 3.6.1.9). Catalysed by nucleoside triphosphate diphosphatase: H845_438.
NAD+ <=> NADP+. ATP + NAD+ <=> ADP + NADP+ (R00104, EC 2.7.1.23). Catalysed by NAD+ kinase: H845_34.
NAD+ <=> NADP+. NADPH + NAD+ <=> NADP+ + NADH (R00112, EC 1.6.1.1). Catalysed by NAD(P) transhydrogenase: H845_3460.
NAD+ <=> Nicotinamide. NAD+ + Histone N6-acetyl-L-lysine + H2O <=> Nicotinamide + Histone-L-lysine + O-Acetyl-ADP-ribose + H+ (R10633, EC 2.3.1.286). Catalysed by NAD-dependent protein deacetylase/lipoamidase: H845_602.
NAD+ <=> Nicotinamide. NAD+ + Protein N6-acetyl-L-lysine + H2O <=> Nicotinamide + Protein lysine + O-Acetyl-ADP-ribose + H+ (R10634, EC 2.3.1.286). Catalysed by NAD-dependent protein deacetylase/lipoamidase: H845_602.
dGDP <=> dGTP. dGTP + Pyruvate <=> dGDP + Phosphoenolpyruvate (R01858, EC 2.7.1.40). Catalysed by pyruvate kinase: H845_3221.
dGDP <=> dGMP. ATP + dGMP <=> ADP + dGDP (R02090, EC 2.7.4.8). Catalysed by guanylate kinase: H845_3200.
dCDP <=> dCMP. ATP + dCMP <=> ADP + dCDP (R01665, EC 2.7.4.25). Catalysed by CMP/dCMP kinase: H845_2276.
L-Alanine <=> D-Alanine (R00401, EC 5.1.1.1). Catalysed by alanine racemase: H845_1235.
Formate <=> Oxalate. Oxalate <=> Formate + CO2 (R00522, EC 4.1.1.2). Catalysed by oxalate decarboxylase: H845_3386.
4-Guanidinobutanamide <=> 4-Guanidinobutanoate. 4-Guanidinobutanamide + H2O <=> 4-Guanidinobutanoate + Ammonia (R03180, EC 3.5.1.4). Catalysed by amidase: H845_1206.
Indole <=> L-Tryptophan. L-Serine + Indole <=> L-Tryptophan + H2O (R00674, EC 4.2.1.20). Catalysed by tryptophan synthase alpha chain: H845_3125; tryptophan synthase beta chain: H845_3124.
Pyridoxal phosphate <=> Pyridoxamine phosphate. Pyridoxamine phosphate + H2O + Oxygen <=> Pyridoxal phosphate + Ammonia + Hydrogen peroxide (R00277, EC 1.4.3.5). Catalysed by pyridoxamine 5'-phosphate oxidase: H845_1732.
D-Gluconic acid <=> D-Glucono-1,5-lactone. D-Glucono-1,5-lactone + H2O <=> D-Gluconic acid (R01519, EC 3.1.1.17). Catalysed by gluconolactonase: H845_172.
D-Glucono-1,5-lactone <=> D-Glucose. D-Glucose + Ubiquinone <=> D-Glucono-1,5-lactone + Ubiquinol (R06620, EC 1.1.5.2). Catalysed by quinoprotein glucose dehydrogenase: H845_1475, H845_1711.
D-Gluconic acid <=> 6-Phospho-D-gluconate. ATP + D-Gluconic acid <=> ADP + 6-Phospho-D-gluconate (R01737, EC 2.7.1.12). Catalysed by gluconokinase: H845_2116, H845_2901.
O-Phospho-L-serine <=> L-Cysteine. O-Phospho-L-serine + Hydrogen sulfide <=> L-Cysteine + Orthophosphate (R07274, EC 2.5.1.47). Catalysed by cysteine synthase: H845_2494, H845_2647.
Thiamine <=> 5-(2-Hydroxyethyl)-4-methylthiazole + 4-Amino-5-hydroxymethyl-2-methylpyrimidine. Thiamine + H2O <=> 4-Amino-5-hydroxymethyl-2-methylpyrimidine + 5-(2-Hydroxyethyl)-4-methylthiazole + H+ (R02133, EC 3.5.99.2). Catalysed by thiaminase (transcriptional activator TenA): H845_491.
4-Amino-5-aminomethyl-2-methylpyrimidine <=> 4-Amino-5-hydroxymethyl-2-methylpyrimidine. 4-Amino-5-aminomethyl-2-methylpyrimidine + H2O <=> 4-Amino-5-hydroxymethyl-2-methylpyrimidine + Ammonia (R09993, EC 3.5.99.2). Catalysed by thiaminase (transcriptional activator TenA): H845_491.
Tryptamine <=> Indole-3-acetaldehyde. Tryptamine + H2O + Oxygen <=> Indole-3-acetaldehyde + Ammonia + Hydrogen peroxide (R02173, EC 1.4.3.4). Catalysed by monoamine oxidase: H845_1285.
dTTP <=> dTMP. dTTP + H2O <=> dTMP + Diphosphate (R11323, EC 3.6.1.9, 3.6.1.-). Catalysed by nucleoside triphosphate diphosphatase: H845_438; nucleoside triphosphate pyrophosphatase: H845_2534, H845_3167.
7,8-Diaminononanoate <=> 8-Amino-7-(carboxyamino)nonanoate. 7,8-Diaminononanoate + CO2 <=> 8-Amino-7-(carboxyamino)nonanoate (R12933, EC 6.3.3.3). Catalysed by dethiobiotin synthetase: H845_1701.
Biotin <=> Biotinyl-5'-AMP. ATP + Biotin <=> Diphosphate + Biotinyl-5'-AMP (R01074, EC 6.3.4.15). Catalysed by BirA family transcriptional regulator, biotin operon repressor / biotin---[acetyl-CoA-carboxylase] ligase: H845_2032.
Biotinyl-5'-AMP <=> Holo-[carboxylase]. Biotinyl-5'-AMP + Apo-[carboxylase] <=> AMP + Holo-[carboxylase] (R05145, EC 6.3.4.15). Catalysed by BirA family transcriptional regulator, biotin operon repressor / biotin---[acetyl-CoA-carboxylase] ligase: H845_2032.
Allantoate <=> (S)-Ureidoglycine. Allantoate + H2O <=> (S)-Ureidoglycine + Ammonia + CO2 (R02423, EC 3.5.3.9). Catalysed by allantoate deiminase: H845_640.
HCO3- <=> CO2. HCO3- + H+ <=> CO2 + H2O (R10092, EC 4.2.1.1). Catalysed by carbonic anhydrase: H845_489.
(S)-Ureidoglycine <=> Glycine. (S)-Ureidoglycine + Glyoxylate <=> Glycine + Oxalureate (R10908, EC 2.6.1.112). Catalysed by (S)-ureidoglycine---glyoxylate transaminase: H845_641.
ADP-glucose <=> D-Glucose 1-phosphate. ADP-glucose + H2O <=> AMP + D-Glucose 1-phosphate (R00951, EC 3.6.1.21). Catalysed by ADP-sugar diphosphatase: H845_1445.
Maltose <=> D-Glucose. Amylose + n D-Glucose <=> n Maltose (R05196, EC 2.4.1.25). Catalysed by 4-alpha-glucanotransferase: H845_1322.
Naringenin <=> Naringenin 7-O-beta-D-glucoside. Naringenin 7-O-beta-D-glucoside + H2O <=> Naringenin + beta-D-Glucose (R13081, EC 3.2.1.21). Catalysed by beta-glucosidase: H845_319, H845_455.
Tyramine <=> 4-Hydroxyphenylacetaldehyde. Tyramine + H2O + Oxygen <=> 4-Hydroxyphenylacetaldehyde + Ammonia + Hydrogen peroxide (R02382, EC 1.4.3.4). Catalysed by monoamine oxidase: H845_1285.
(S)-4-Hydroxymandelonitrile <=> Dhurrin. Dhurrin + H2O <=> (S)-4-Hydroxymandelonitrile + beta-D-Glucose (R10035, EC 3.2.1.21). Catalysed by beta-glucosidase: H845_319, H845_455.
3-Dehydrosphinganine <=> Oxidized ceramide. 3-Dehydrosphinganine + Acyl-CoA <=> Oxidized ceramide + CoA (R13552, EC 2.3.1.-). Catalysed by bacterial ceramide synthase: H845_679.
Reduced FMN <=> Dimethylbenzimidazole. Reduced FMN + Oxygen <=> Dimethylbenzimidazole + D-Erythrose 4-phosphate + H2O (R09083, EC 1.13.11.79). Catalysed by 5,6-dimethylbenzimidazole synthase: H845_259.
Reduced FMN <=> Prenylated FMNH2. Dimethylallyl phosphate + Reduced FMN <=> Prenylated FMNH2 + Orthophosphate (R11225, EC 2.5.1.129). Catalysed by flavin prenyltransferase: H845_70.
Methylamine <=> Formaldehyde. Methylamine + H2O + 2 Amicyanin <=> Formaldehyde + Ammonia + 2 Reduced amicyanin + 2 H+ (R00606, EC 1.4.9.1). Catalysed by methylamine dehydrogenase light chain: H845_1154, H845_1164, H845_1172; methylamine dehydrogenase heavy chain: H845_1153, H845_1163, H845_1175.
S-(Hydroxymethyl)glutathione <=> S-Formylglutathione. S-(Hydroxymethyl)glutathione + NAD+ <=> S-Formylglutathione + NADH + H+ (R06983, EC 1.1.1.284). Catalysed by S-(hydroxymethyl)glutathione dehydrogenase / alcohol dehydrogenase: H845_1787, H845_3481.
S-Formylglutathione <=> Formate. S-Formylglutathione + H2O <=> Formate + Glutathione (R00527, EC 3.1.2.12). Catalysed by S-formylglutathione hydrolase: H845_1786, H845_3483.
Methylamine <=> N-Methyl-L-glutamate. Methylamine + L-Glutamate <=> Ammonia + N-Methyl-L-glutamate (R01586, EC 2.1.1.21). Catalysed by methylamine---glutamate N-methyltransferase subunit A: H845_1581, H845_89; methylamine---glutamate N-methyltransferase subunit B: H845_1582, H845_90; methylamine---glutamate N-methyltransferase subunit C: H845_1583, H845_91.
N-Methyl-L-glutamate <=> Formaldehyde. N-Methyl-L-glutamate + Acceptor + H2O <=> L-Glutamate + Formaldehyde + Reduced acceptor (R00609, EC 1.5.99.5). Catalysed by methylglutamate dehydrogenase subunit A: H845_86; methylglutamate dehydrogenase subunit B: H845_85; methylglutamate dehydrogenase subunit C: H845_84; methylglutamate dehydrogenase subunit D: H845_83.
Trimethylamine N-oxide <=> Dimethylamine. Trimethylamine N-oxide <=> Dimethylamine + Formaldehyde (R02512, EC 4.1.2.32). Catalysed by trimethylamine-oxide aldolase: H845_66.
Trimethylamine <=> Trimethylamine N-oxide. Trimethylamine + NADPH + H+ + Oxygen <=> Trimethylamine N-oxide + NADP+ + H2O (R05623, EC 1.14.13.148). Catalysed by trimethylamine monooxygenase: H845_65.
Molybdoenzyme molybdenum cofactor <=> Guanylyl molybdenum cofactor. Molybdoenzyme molybdenum cofactor + GTP <=> Guanylyl molybdenum cofactor + Diphosphate (R11581, EC 2.7.7.77). Catalysed by molybdenum cofactor guanylyltransferase: H845_1472.
Molybdoenzyme molybdenum cofactor <=> Cytidylyl molybdenum cofactor. Molybdoenzyme molybdenum cofactor + CTP <=> Cytidylyl molybdenum cofactor + Diphosphate (R11582, EC 2.7.7.76). Catalysed by molybdenum cofactor cytidylyltransferase: H845_2790.
Dopamine <=> 3,4-Dihydroxyphenylacetaldehyde. Dopamine + H2O + Oxygen <=> 3,4-Dihydroxyphenylacetaldehyde + Ammonia + Hydrogen peroxide (R04300, EC 1.4.3.4). Catalysed by monoamine oxidase: H845_1285.
3-Methoxytyramine <=> 3-Methoxy-4-hydroxyphenylacetaldehyde. 3-Methoxytyramine + H2O + Oxygen <=> 3-Methoxy-4-hydroxyphenylacetaldehyde + Hydrogen peroxide + Ammonia (R04890, EC 1.4.3.4). Catalysed by monoamine oxidase: H845_1285.
5-Oxoproline <=> L-Glutamate. ATP + 5-Oxoproline + 2 H2O <=> ADP + Orthophosphate + L-Glutamate (R00251, EC 3.5.2.9). Catalysed by 5-oxoprolinase (ATP-hydrolysing) subunit A: H845_1430; 5-oxoprolinase (ATP-hydrolysing) subunit C: H845_1431.
Propanoate <=> Propanoyl-CoA. ATP + Propanoate + CoA <=> AMP + Diphosphate + Propanoyl-CoA (R00925, EC 6.2.1.1, 6.2.1.17). Catalysed by acetyl-CoA synthetase: H845_1606; propionyl-CoA synthetase: H845_3412.
Propanoate <=> Propanoyl phosphate. ATP + Propanoate <=> ADP + Propanoyl phosphate (R01353, EC 2.7.2.1). Catalysed by acetate kinase: H845_1.
myo-Inositol 4-phosphate <=> myo-Inositol. myo-Inositol 4-phosphate + H2O <=> myo-Inositol + Orthophosphate (R01186, EC 3.1.3.25). Catalysed by myo-inositol-1(or 4)-monophosphatase: H845_2885, H845_910.
4-Aminobutyraldehyde <=> 4-Aminobutanoate. 4-Aminobutyraldehyde + NADP+ + H2O <=> 4-Aminobutanoate + NADPH + H+ (R01986, EC 1.2.1.3). Catalysed by aldehyde dehydrogenase (NAD+): H845_1157.
4-Aminobutyraldehyde <=> 4-Aminobutanoate. 4-Aminobutyraldehyde + NAD+ + H2O <=> 4-Aminobutanoate + NADH + H+ (R02549, EC 1.2.1.3). Catalysed by aldehyde dehydrogenase (NAD+): H845_1157.
Spermidine <=> 1,3-Diaminopropane + 4-Aminobutyraldehyde. Spermidine + Oxygen + H2O <=> 1,3-Diaminopropane + 4-Aminobutyraldehyde + Hydrogen peroxide (R01914, EC 1.5.99.6). Catalysed by spermidine dehydrogenase: H845_1155, H845_1156.
Spermidine <=> 1,3-Diaminopropane + 4-Aminobutyraldehyde. Spermidine + Acceptor + H2O <=> 1,3-Diaminopropane + 4-Aminobutyraldehyde + Reduced acceptor (R01915, EC 1.5.99.6). Catalysed by spermidine dehydrogenase: H845_1155, H845_1156.
L-Noradrenaline <=> 3,4-Dihydroxymandelaldehyde. L-Noradrenaline + H2O + Oxygen <=> 3,4-Dihydroxymandelaldehyde + Ammonia + Hydrogen peroxide (R02532, EC 1.4.3.4). Catalysed by monoamine oxidase: H845_1285.
3,4-Dihydroxymandelaldehyde <=> L-Adrenaline. L-Adrenaline + H2O + Oxygen <=> 3,4-Dihydroxymandelaldehyde + Methylamine + Hydrogen peroxide (R02919, EC 1.4.3.4). Catalysed by monoamine oxidase: H845_1285.
L-Metanephrine <=> 3-Methoxy-4-hydroxyphenylglycolaldehyde. L-Metanephrine + H2O + Oxygen <=> 3-Methoxy-4-hydroxyphenylglycolaldehyde + Hydrogen peroxide + Methylamine (R04894, EC 1.4.3.4). Catalysed by monoamine oxidase: H845_1285.
3,4-Dihydroxymandelaldehyde <=> 3,4-Dihydroxyphenylethyleneglycol. 3,4-Dihydroxyphenylethyleneglycol + NAD+ <=> 3,4-Dihydroxymandelaldehyde + NADH + H+ (R04880, EC 1.1.1.1). Catalysed by S-(hydroxymethyl)glutathione dehydrogenase / alcohol dehydrogenase: H845_1787, H845_3481; alcohol dehydrogenase, propanol-preferring: H845_1872, H845_2836.
L-Normetanephrine <=> 3-Methoxy-4-hydroxyphenylglycolaldehyde. L-Normetanephrine + H2O + Oxygen <=> 3-Methoxy-4-hydroxyphenylglycolaldehyde + Ammonia + Hydrogen peroxide (R04893, EC 1.4.3.4). Catalysed by monoamine oxidase: H845_1285.
Creatinine <=> Creatine. Creatinine + H2O <=> Creatine (R01884, EC 3.5.2.10). Catalysed by creatinine amidohydrolase: H845_1281.
L-Glutamate 5-semialdehyde <=> L-Glutamate. L-Glutamate 5-semialdehyde + NAD+ + H2O <=> L-Glutamate + NADH + H+ (R00245, EC 1.2.1.88). Catalysed by RHH-type transcriptional regulator, proline utilization regulon repressor / proline dehydrogenase / delta 1-pyrroline-5-carboxylate dehydrogenase: H845_1608.
3'-Phosphoadenylyl sulfate <=> Adenylyl sulfate. 3'-Phosphoadenylyl sulfate + H2O <=> Adenylyl sulfate + Orthophosphate (R00508, EC 3.1.3.7). Catalysed by 3'(2'), 5'-bisphosphate nucleotidase: H845_2156.
sn-Glycerol 3-phosphate <=> Glycerone phosphate. sn-Glycerol 3-phosphate + NAD+ <=> Glycerone phosphate + NADH + H+ (R00842, EC 1.1.1.94). Catalysed by glycerol-3-phosphate dehydrogenase (NAD(P)+): H845_579.
sn-Glycerol 3-phosphate <=> Glycerone phosphate. sn-Glycerol 3-phosphate + NADP+ <=> Glycerone phosphate + NADPH + H+ (R00844, EC 1.1.1.94). Catalysed by glycerol-3-phosphate dehydrogenase (NAD(P)+): H845_579.
sn-Glycerol 3-phosphate <=> Glycerol. ATP + Glycerol <=> ADP + sn-Glycerol 3-phosphate (R00847, EC 2.7.1.30). Catalysed by glycerol kinase: H845_1240.
sn-Glycerol 3-phosphate <=> Glycerone phosphate. sn-Glycerol 3-phosphate + FAD <=> Glycerone phosphate + FADH2 (R00848, EC 1.1.5.3). Catalysed by glycerol-3-phosphate dehydrogenase: H845_1239.
sn-Glycerol 3-phosphate <=> 1-Acyl-sn-glycerol 3-phosphate. Acyl phosphate + sn-Glycerol 3-phosphate <=> 1-Acyl-sn-glycerol 3-phosphate + Orthophosphate (R12241, EC 2.3.1.275). Catalysed by acyl phosphate:glycerol-3-phosphate acyltransferase: H845_2487.
